No description (dengxiao01/model_contorl): genome-scale metabolic model of Geobacter metallireducens GS-15
File rhea_GEOMG.COBRA-sbml3.xml in the GitHub repository dengxiao01/model_contorl.
Description: No description
Organism: Geobacter metallireducens (strain ATCC 53774 / DSM 7210 / GS-15) (Strain: ATCC 53774 / DSM 7210 / GS-15)
Lineage: Bacteria, Proteobacteria, Deltaproteobacteria, Desulfuromonadales, Geobacteraceae, Geobacter

The model has 212 reactions, 395 metabolites and 203 genes. Metabolites by compartment: generic compartment 1 395.
The model file names no subsystems; reactions are grouped by the subsystem or pathway that their identifiers have in BiGG, VMH, KEGG or MetaCyc, so a group may be only a fragment of its pathway.

Subsystems (reactions, genes):
- Reactions with no subsystem: 84, 87
- Cofactor and Prosthetic Group Biosynthesis: 16, 16
- Nucleotide Salvage Pathway: 12, 7
- Purine and Pyrimidine Biosynthesis: 10, 9
- Arginine and proline metabolism: 9, 9
- Histidine metabolism: 8, 9
- Cell Envelope Biosynthesis: 7, 6
- Tyrosine, Tryptophan, and Phenylalanine Metabolism: 6, 6
- Glycolysis / Gluconeogenesis: 4, 4
- Peptidoglycan biosynthesis: 3, 3
- Amino acid metabolism: Lysine biosynthesis: 3, 3
- Lipopolysaccharide biosynthesis: 3, 2
- Alternate Carbon Metabolism: 2, 2
- Phenylalanine, tyrosine and tryptophan biosynthesis: 2, 2
- Lysine biosynthesis: 2, 2
- Purine metabolism: 2, 2
- Valine, leucine, and isoleucine metabolism: 2, 2
- Biosynthesis of steroids: 2, 2
- Folate Metabolism: 2, 2
- Nucleotides: 2, 2
- Glutamate metabolism: 1, 1
- Citric Acid Cycle: 1, 1
- Glycolysis/Gluconeogenesis/Entner-Doudoroff pathway: 1, 1
- Anaplerotic Reactions: 1, 1
- Cofactor biosynthesis: Thiamine (B1): 1, 1
- superpathway of pyridoxal 5'-phosphate biosynthesis and salvage: 1, 1
- Vitamin B6 metabolism: 1, 1
- Pentose phosphate pathway: 1, 1
- molybdenum cofactor biosynthesis: 1, 1
- CDP-diacylglycerol biosynthesis III: 1, 1
- 5-(carboxymethoxy)uridine biosynthesis: 1, 1
- Starch and sucrose metabolism: 1, 1
- Cysteine and methionine metabolism: 1, 1
- Benzoate degradation: 1, 1
- Selenoamino acid metabolism: 1, 1
- Glycine, serine and threonine metabolism: 1, 1
- D-Glutamine and D-glutamate metabolism: 1, 1
- Lipopolysaccharide Biosynthesis / Recycling: 1, 1
- Biomass and maintenance functions: 1, 2
- Porphyrin and chlorophyll metabolism: 1, 1
- Thiamine metabolism: 1, 2
- Pantothenate and CoA biosynthesis: 1, 1
- Glycine and Serine Metabolism: 1, 1
- Methionine Metabolism: 1, 1
- NAD Metabolism: 1, 1
- Pyrimidine metabolism: 1, 1
- Cofactor and Prosthetic Group Biosynthesis, Pantothenate and CoA Biosynthesis: 1, 1
- Pyruvate metabolism: 1, 1
- Alanine and Aspartate Metabolism: 1, 1
- Nucleotide Metabolism: 1, 1
- Glycerophospholipid metabolism: 1, 1